alpha-Linolenic acid metabolism in Rhizobium leguminosarum bv. trifolii (strain WSM1325)
Subsystem of Path2Models BMID000000141891, a genome-scale metabolic model of Rhizobium leguminosarum bv. trifolii (strain WSM1325). It holds 10 reactions and 12 genes.
The model assigns no subsystems; reactions are grouped by the KEGG pathway of their KEGG reaction, so a group may be only a fragment of its pathway. Arrows are two-way because the pipeline did not curate directions.

reaction | equation | compartment | EC | gene rule | PMID
MNXR17649_i: R07890 | H(+) + NADH(2-) + OPC8-3-ketoacyl-CoA <=> OPC8-3-hydroxyacyl-CoA + NAD(+) | intracellular | 1.1.1.211, 1.1.1.35 | MetaCyc_GHX2_7152_MONOMER or MetaCyc_GHX2_247_MONOMER | -
MNXR17648_i: R07889 | H2O + OPC8-trans-2-enoyl-CoA <=> OPC8-3-hydroxyacyl-CoA | intracellular | 4.2.1.17, 4.2.1.74 | MetaCyc_GHX2_5742_MONOMER or MetaCyc_GHX2_5317_MONOMER or MetaCyc_GHX2_608_MONOMER or MetaCyc_GHX2_1335_MONOMER or MetaCyc_GHX2_1497_MONOMER or MetaCyc_GHX2_4703_MONOMER or MetaCyc_GHX2_4971_MONOMER | -
MNXR17653_i: R07894 | H(+) + NADH(2-) + OPC6-3-ketoacyl-CoA <=> OPC6-3-hydroxyacyl-CoA + NAD(+) | intracellular | 1.1.1.211, 1.1.1.35 | MetaCyc_GHX2_7152_MONOMER or MetaCyc_GHX2_247_MONOMER | -
MNXR17652_i: R07893 | H2O + OPC6-trans-2-enoyl-CoA <=> OPC6-3-hydroxyacyl-CoA | intracellular | 4.2.1.17, 4.2.1.74 | MetaCyc_GHX2_5742_MONOMER or MetaCyc_GHX2_5317_MONOMER or MetaCyc_GHX2_608_MONOMER or MetaCyc_GHX2_1335_MONOMER or MetaCyc_GHX2_1497_MONOMER or MetaCyc_GHX2_4703_MONOMER or MetaCyc_GHX2_4971_MONOMER | -
MNXR17657_i: R07898 | H(+) + NADH(2-) + OPC4-3-ketoacyl-CoA <=> OPC4-3-hydroxyacyl-CoA + NAD(+) | intracellular | 1.1.1.211, 1.1.1.35 | MetaCyc_GHX2_7152_MONOMER or MetaCyc_GHX2_247_MONOMER | -
MNXR17656_i: R07897 | H2O + OPC4-trans-2-enoyl-CoA <=> OPC4-3-hydroxyacyl-CoA | intracellular | 4.2.1.17, 4.2.1.74 | MetaCyc_GHX2_5742_MONOMER or MetaCyc_GHX2_5317_MONOMER or MetaCyc_GHX2_608_MONOMER or MetaCyc_GHX2_1335_MONOMER or MetaCyc_GHX2_1497_MONOMER or MetaCyc_GHX2_4703_MONOMER or MetaCyc_GHX2_4971_MONOMER | -
MNXR17658_i: R07899 | CoA + OPC4-3-ketoacyl-CoA <=> acetyl-CoA(4-) + jasmonoyl-CoA | intracellular | 2.3.1.16 | MetaCyc_GHX2_245_MONOMER or MetaCyc_GHX2_4799_MONOMER | -
MNXR60559_i: R07902 | H2O + jasmonoyl-CoA <=> H(+) + CoA + (+)-7-iso-jasmonate | intracellular | 3.1.2.20, 3.2.1.- | MetaCyc_GHX2_4145_MONOMER | -
MNXR17654_i: R07895 | CoA + OPC6-3-ketoacyl-CoA <=> acetyl-CoA(4-) + OPC4-CoA | intracellular | 2.3.1.16 | MetaCyc_GHX2_245_MONOMER or MetaCyc_GHX2_4799_MONOMER | -
MNXR17650_i: R07891 | CoA + OPC8-3-ketoacyl-CoA <=> acetyl-CoA(4-) + OPC6-CoA | intracellular | 2.3.1.16 | MetaCyc_GHX2_245_MONOMER or MetaCyc_GHX2_4799_MONOMER | -

Genes: MetaCyc_GHX2_7152_MONOMER, MetaCyc_GHX2_247_MONOMER, MetaCyc_GHX2_5742_MONOMER, MetaCyc_GHX2_5317_MONOMER, MetaCyc_GHX2_608_MONOMER, MetaCyc_GHX2_1335_MONOMER, MetaCyc_GHX2_1497_MONOMER, MetaCyc_GHX2_4703_MONOMER, MetaCyc_GHX2_4971_MONOMER, MetaCyc_GHX2_245_MONOMER, MetaCyc_GHX2_4799_MONOMER, MetaCyc_GHX2_4145_MONOMER